sve_target_model_sco_complete (kaist-sbml/gem): Cell Envelope Biosynthesis (part 3 of 3)
Organism: an organism or community that the file does not name
232 reactions and 86 genes.

reaction | equation | compartment | EC | gene rule | PMID
EAR160y: enoyl-[acyl-carrier-protein] reductase (NADPH) (n-C16:0) | H+ + Nicotinamide adenine dinucleotide phosphate - reduced + trans-Hexadec-2-enoyl-[acyl-carrier protein] => Palmitoyl-ACP (n-C16:0ACP) + Nicotinamide adenine dinucleotide phosphate | cytoplasm | 1.3.1.10 | SVEN_RS07100 or SVEN_RS30705 | -
EAR140y: enoyl-[acyl-carrier-protein] reductase (NADPH) (n-C14:0) | trans-Tetradec-2-enoyl-[acyl-carrier protein] + H+ + Nicotinamide adenine dinucleotide phosphate - reduced => Myristoyl-ACP (n-C14:0ACP) + Nicotinamide adenine dinucleotide phosphate | cytoplasm | 2.3.1.86 | SVEN_RS07100 or SVEN_RS30705 | -
EAR120y: enoyl-[acyl-carrier-protein] reductase (NADPH) (n-C12:0) | trans-Dodec-2-enoyl-[acyl-carrier protein] + Nicotinamide adenine dinucleotide phosphate - reduced + H+ => Dodecanoyl-ACP (n-C12:0ACP) + Nicotinamide adenine dinucleotide phosphate | cytoplasm | 2.3.1.86 | SVEN_RS07100 or SVEN_RS30705 | -
EAR100y: enoyl-[acyl-carrier-protein] reductase (NADPH) (n-C10:0) | trans-Dec-2-enoyl-[acyl-carrier protein] + Nicotinamide adenine dinucleotide phosphate - reduced + H+ => Nicotinamide adenine dinucleotide phosphate + Decanoyl-ACP (n-C10:0ACP) | cytoplasm | 2.3.1.86 | SVEN_RS07100 or SVEN_RS30705 | -
T2DECAI: trans-2-decenoyl-ACP isomerase | trans-Dec-2-enoyl-[acyl-carrier protein] <=> cis-dec-3-enoyl-[acyl-carrier protein] (n-C10:1) | cytoplasm | - | - | -
3OAS121: 3-oxoacyl-[acyl-carrier-protein] synthase (n-C12:1) | Malonyl-[acyl-carrier protein] + cis-dec-3-enoyl-[acyl-carrier protein] (n-C10:1) + H+ => CO2 + 3-oxo-cis-dodec-5-enoyl-[acyl-carrier protein] + acyl carrier protein | cytoplasm | 2.3.1.41 | SVEN_RS10855 or SVEN_RS30915 or SVEN_RS33660 or SVEN_RS30710 or SVEN_RS10855 or SVEN_RS33655 or SVEN_RS30915 or SVEN_RS29670 or SVEN_RS33660 or SVEN_RS29650 or SVEN_RS30710 | -
3OAR121: 3-oxoacyl-[acyl-carrier-protein] reductase (n-C12:1) | H+ + Nicotinamide adenine dinucleotide phosphate - reduced + 3-oxo-cis-dodec-5-enoyl-[acyl-carrier protein] <=> (R)-3-hydroxy-cis-dodec-5-enoyl-[acyl-carrier protein] + Nicotinamide adenine dinucleotide phosphate | cytoplasm | 1.1.1.100 | SVEN_RS05880 or SVEN_RS07770 or SVEN_RS07105 or SVEN_RS04390 or SVEN_RS30945 or SVEN_RS29680 or SVEN_RS08140 or SVEN_RS07770 or SVEN_RS08135 or SVEN_RS07105 or SVEN_RS09815 or SVEN_RS04390 or SVEN_RS14785 or SVEN_RS30945 or SVEN_RS09090 or SVEN_RS10985 or SVEN_RS02390 or SVEN_RS29170 or SVEN_RS26830 or SVEN_RS30320 or SVEN_RS07245 or SVEN_RS29625 or SVEN_RS24335 or SVEN_RS20315 or SVEN_RS04390 or SVEN_RS10985 or SVEN_RS02390 or SVEN_RS30320 | -
3HAD121: 3-hydroxyacyl-[acyl-carrier-protein] dehydratase (n-C12:1) | (R)-3-hydroxy-cis-dodec-5-enoyl-[acyl-carrier protein] => H2O + trans-3-cis-5-dodecenoyl-[acyl-carrier protein] | cytoplasm | 4.2.1.61 | - | -
EAR121x: enoyl-[acyl-carrier-protein] reductase (NADH) (n-C12:1) | Nicotinamide adenine dinucleotide - reduced + trans-3-cis-5-dodecenoyl-[acyl-carrier protein] + H+ => cis-dodec-5-enoyl-[acyl-carrier protein] (n-C12:1) + Nicotinamide adenine dinucleotide | cytoplasm | 1.3.1.9 | SVEN_RS07100 or SVEN_RS30705 | -
3OAS141: 3-oxoacyl-[acyl-carrier-protein] synthase (n-C14:1) | H+ + cis-dodec-5-enoyl-[acyl-carrier protein] (n-C12:1) + Malonyl-[acyl-carrier protein] => CO2 + 3-oxo-cis-myristol-7-eoyl-[acyl-carrier protein] + acyl carrier protein | cytoplasm | 2.3.1.41 | SVEN_RS10855 or SVEN_RS30915 or SVEN_RS33660 or SVEN_RS30710 or SVEN_RS10855 or SVEN_RS33655 or SVEN_RS30915 or SVEN_RS29670 or SVEN_RS33660 or SVEN_RS29650 or SVEN_RS30710 | -
3OAR141: 3-oxoacyl-[acyl-carrier-protein] reductase (n-C14:1) | H+ + Nicotinamide adenine dinucleotide phosphate - reduced + 3-oxo-cis-myristol-7-eoyl-[acyl-carrier protein] <=> (R)-3-hydroxy-cis-myristol-7-eoyl-[acyl-carrier protein] + Nicotinamide adenine dinucleotide phosphate | cytoplasm | 1.1.1.100 | SVEN_RS05880 or SVEN_RS07770 or SVEN_RS07105 or SVEN_RS04390 or SVEN_RS30945 or SVEN_RS29680 or SVEN_RS08140 or SVEN_RS07770 or SVEN_RS08135 or SVEN_RS07105 or SVEN_RS09815 or SVEN_RS04390 or SVEN_RS14785 or SVEN_RS30945 or SVEN_RS09090 or SVEN_RS10985 or SVEN_RS02390 or SVEN_RS29170 or SVEN_RS26830 or SVEN_RS30320 or SVEN_RS07245 or SVEN_RS29625 or SVEN_RS24335 or SVEN_RS20315 or SVEN_RS04390 or SVEN_RS10985 or SVEN_RS02390 or SVEN_RS30320 | -
3HAD141: 3-hydroxyacyl-[acyl-carrier-protein] dehydratase (n-C14:1) | (R)-3-hydroxy-cis-myristol-7-eoyl-[acyl-carrier protein] => H2O + trans-3-cis-7-myristoleoyl-[acyl-carrier protein] | cytoplasm | 4.2.1.61 | - | -
EAR141x: enoyl-[acyl-carrier-protein] reductase (NADH) (n-C14:1) | Nicotinamide adenine dinucleotide - reduced + trans-3-cis-7-myristoleoyl-[acyl-carrier protein] + H+ => cis-tetradec-7-enoyl-[acyl-carrier protein] (n-C14:1) + Nicotinamide adenine dinucleotide | cytoplasm | 1.3.1.9 | SVEN_RS07100 or SVEN_RS30705 | -
3OAS161: 3-oxoacyl-[acyl-carrier-protein] synthase (n-C16:1) | cis-tetradec-7-enoyl-[acyl-carrier protein] (n-C14:1) + H+ + Malonyl-[acyl-carrier protein] => CO2 + 3-oxo-cis-palm-9-eoyl-[acyl-carrier protein] + acyl carrier protein | cytoplasm | 2.3.1.41 | SVEN_RS10855 or SVEN_RS30915 or SVEN_RS33660 or SVEN_RS30710 or SVEN_RS10855 or SVEN_RS33655 or SVEN_RS30915 or SVEN_RS29670 or SVEN_RS33660 or SVEN_RS29650 or SVEN_RS30710 | -
3OAR161: 3-oxoacyl-[acyl-carrier-protein] reductase (n-C16:1) | H+ + 3-oxo-cis-palm-9-eoyl-[acyl-carrier protein] + Nicotinamide adenine dinucleotide phosphate - reduced <=> (R)-3-hydroxy-cis-palm-9-eoyl-[acyl-carrier protein] + Nicotinamide adenine dinucleotide phosphate | cytoplasm | 1.1.1.100 | SVEN_RS05880 or SVEN_RS07770 or SVEN_RS07105 or SVEN_RS04390 or SVEN_RS30945 or SVEN_RS29680 or SVEN_RS08140 or SVEN_RS07770 or SVEN_RS08135 or SVEN_RS07105 or SVEN_RS09815 or SVEN_RS04390 or SVEN_RS14785 or SVEN_RS30945 or SVEN_RS09090 or SVEN_RS10985 or SVEN_RS02390 or SVEN_RS29170 or SVEN_RS26830 or SVEN_RS30320 or SVEN_RS07245 or SVEN_RS29625 or SVEN_RS24335 or SVEN_RS20315 or SVEN_RS04390 or SVEN_RS10985 or SVEN_RS02390 or SVEN_RS30320 | -
3HAD161: 3-hydroxyacyl-[acyl-carrier-protein] dehydratase (n-C16:1) | (R)-3-hydroxy-cis-palm-9-eoyl-[acyl-carrier protein] => trans-3-cis-9-palmitoleoyl-[acyl-carrier protein] + H2O | cytoplasm | 4.2.1.61 | - | -
EAR161x: enoyl-[acyl-carrier-protein] reductase (NADH) (n-C16:1) | H+ + Nicotinamide adenine dinucleotide - reduced + trans-3-cis-9-palmitoleoyl-[acyl-carrier protein] => cis-hexadec-9-enoyl-[acyl-carrier protein] (n-C16:1) + Nicotinamide adenine dinucleotide | cytoplasm | 1.3.1.9 | SVEN_RS07100 or SVEN_RS30705 | -
3OAS181: 3-oxoacyl-[acyl-carrier-protein] synthase (n-C18:1) | H+ + Malonyl-[acyl-carrier protein] + cis-hexadec-9-enoyl-[acyl-carrier protein] (n-C16:1) => CO2 + 3-oxo-cis-vacc-11-enoyl-[acyl-carrier protein] + acyl carrier protein | cytoplasm | 2.3.1.179 | SVEN_RS10855 or SVEN_RS30915 or SVEN_RS33660 or SVEN_RS30710 or SVEN_RS10855 or SVEN_RS33655 or SVEN_RS30915 or SVEN_RS29670 or SVEN_RS33660 or SVEN_RS29650 or SVEN_RS30710 | -
3OAR181: 3-oxoacyl-[acyl-carrier-protein] reductase (n-C18:1) | H+ + 3-oxo-cis-vacc-11-enoyl-[acyl-carrier protein] + Nicotinamide adenine dinucleotide phosphate - reduced <=> (R)-3-hydroxy-cis-vacc-11-enoyl-[acyl-carrier protein] + Nicotinamide adenine dinucleotide phosphate | cytoplasm | 1.1.1.100 | SVEN_RS05880 or SVEN_RS07770 or SVEN_RS07105 or SVEN_RS04390 or SVEN_RS30945 or SVEN_RS29680 or SVEN_RS08140 or SVEN_RS07770 or SVEN_RS08135 or SVEN_RS07105 or SVEN_RS09815 or SVEN_RS04390 or SVEN_RS14785 or SVEN_RS30945 or SVEN_RS09090 or SVEN_RS10985 or SVEN_RS02390 or SVEN_RS29170 or SVEN_RS26830 or SVEN_RS30320 or SVEN_RS07245 or SVEN_RS29625 or SVEN_RS24335 or SVEN_RS20315 or SVEN_RS04390 or SVEN_RS10985 or SVEN_RS02390 or SVEN_RS30320 | -
EAR161y: enoyl-[acyl-carrier-protein] reductase (NADPH) (n-C16:1) | H+ + Nicotinamide adenine dinucleotide phosphate - reduced + trans-3-cis-9-palmitoleoyl-[acyl-carrier protein] => cis-hexadec-9-enoyl-[acyl-carrier protein] (n-C16:1) + Nicotinamide adenine dinucleotide phosphate | cytoplasm | 1.3.1.10 | SVEN_RS07100 or SVEN_RS30705 | -
EAR141y: enoyl-[acyl-carrier-protein] reductase (NADPH) (n-C14:1) | trans-3-cis-7-myristoleoyl-[acyl-carrier protein] + Nicotinamide adenine dinucleotide phosphate - reduced + H+ => cis-tetradec-7-enoyl-[acyl-carrier protein] (n-C14:1) + Nicotinamide adenine dinucleotide phosphate | cytoplasm | 1.3.1.10 | SVEN_RS07100 or SVEN_RS30705 | -
EAR121y: enoyl-[acyl-carrier-protein] reductase (NADPH) (n-C12:1) | H+ + Nicotinamide adenine dinucleotide phosphate - reduced + trans-3-cis-5-dodecenoyl-[acyl-carrier protein] => cis-dodec-5-enoyl-[acyl-carrier protein] (n-C12:1) + Nicotinamide adenine dinucleotide phosphate | cytoplasm | 1.3.1.10 | SVEN_RS07100 or SVEN_RS30705 | -
EAR80y: enoyl-[acyl-carrier-protein] reductase (NADPH) (n-C8:0) | H+ + Nicotinamide adenine dinucleotide phosphate - reduced + trans-Oct-2-enoyl-[acyl-carrier protein] => Octanoyl-ACP (n-C8:0ACP) + Nicotinamide adenine dinucleotide phosphate | cytoplasm | 2.3.1.86 | SVEN_RS07100 or SVEN_RS30705 | -
EAR60y: enoyl-[acyl-carrier-protein] reductase (NADPH) (n-C6:0) | trans-Hex-2-enoyl-[acyl-carrier protein] + Nicotinamide adenine dinucleotide phosphate - reduced + H+ => Hexanoyl-ACP (n-C6:0ACP) + Nicotinamide adenine dinucleotide phosphate | cytoplasm | 2.3.1.86 | SVEN_RS07100 or SVEN_RS30705 | -
EAR40y: enoyl-[acyl-carrier-protein] reductase (NADPH) (n-C4:0) | H+ + Nicotinamide adenine dinucleotide phosphate - reduced + But-2-enoyl-[acyl-carrier protein] => Butyryl-ACP (n-C4:0ACP) + Nicotinamide adenine dinucleotide phosphate | cytoplasm | 2.3.1.86 | SVEN_RS07100 or SVEN_RS30705 | -
EARi180x: enoyl-[acyl-carrier-protein] reductase (NADH) (iso-C18:0) | Nicotinamide adenine dinucleotide - reduced + trans-isooctadec-2-enoyl-[acyl-carrier protein] + H+ => Isooctadecanoyl-ACP (iso-C18:0ACP) + Nicotinamide adenine dinucleotide | cytoplasm | - | SVEN_RS07100 or SVEN_RS30705 | -
EARi180y: enoyl-[acyl-carrier-protein] reductase (NADPH) (iso-C18:0) | H+ + Nicotinamide adenine dinucleotide phosphate - reduced + trans-isooctadec-2-enoyl-[acyl-carrier protein] => Isooctadecanoyl-ACP (iso-C18:0ACP) + Nicotinamide adenine dinucleotide phosphate | cytoplasm | - | SVEN_RS07100 or SVEN_RS30705 | -
G1PACT: glucosamine-1-phosphate N-acetyltransferase | D-Glucosamine 1-phosphate + Acetyl-CoA => H+ + Coenzyme A + N-Acetyl-D-glucosamine 1-phosphate | cytoplasm | 2.3.1.157, 2.3.1.4 | SVEN_RS14575 | -
UAGDP: UDP-N-acetylglucosamine diphosphorylase | N-Acetyl-D-glucosamine 1-phosphate + H+ + UTP => Diphosphate + UDP-N-acetyl-D-glucosamine | cytoplasm | 2.7.7.23 | SVEN_RS14575 | -
UAG2E: UDP-N-acetylglucosamine 2-epimerase | UDP-N-acetyl-D-glucosamine <=> UDP-N-acetyl-D-mannosamine | cytoplasm | 5.1.3.14 | - | -
UACMAMO: UDP-N-acetyl-D-mannosamine oxidoreductase | UDP-N-acetyl-D-mannosamine + 2 Nicotinamide adenine dinucleotide + H2O => 3 H+ + 2 Nicotinamide adenine dinucleotide - reduced + UDP-N-acetyl-D-mannosaminouronate | cytoplasm | 1.1.1.336 | SVEN_RS22130 | -
UAGCVT: UDP-N-acetylglucosamine 1-carboxyvinyltransferase | Phosphoenolpyruvate + UDP-N-acetyl-D-glucosamine => UDP-N-acetyl-3-O-(1-carboxyvinyl)-D-glucosamine + Phosphate | cytoplasm | 2.5.1.7 | SVEN_RS13390 or SVEN_RS28835 | -
UAPGR: UDP-N-acetylenolpyruvoylglucosamine reductase | UDP-N-acetyl-3-O-(1-carboxyvinyl)-D-glucosamine + H+ + Nicotinamide adenine dinucleotide phosphate - reduced => UDP-N-acetylmuramate + Nicotinamide adenine dinucleotide phosphate | cytoplasm | 1.3.1.98 | SVEN_RS21505 | -
UAMAS: UDP-N-acetylmuramoyl-L-alanine synthetase | ATP + UDP-N-acetylmuramate + L-Alanine => UDP-N-acetylmuramoyl-L-alanine + Phosphate + H+ + ADP | cytoplasm | 6.3.2.8 | SVEN_RS29135 | -
UAMAGS: UDP-N-acetylmuramoyl-L-alanyl-D-glutamate synthetase | D-Glutamate + UDP-N-acetylmuramoyl-L-alanine + ATP => UDP-N-acetylmuramoyl-L-alanyl-D-glutamate + Phosphate + H+ + ADP | cytoplasm | 6.3.2.9 | SVEN_RS08555 | -
UAAGDS: UDP-N-acetylmuramoyl-L-alanyl-D-glutamyl-meso-2,6-diaminopimelate synthetase | meso-2,6-Diaminoheptanedioate + ATP + UDP-N-acetylmuramoyl-L-alanyl-D-glutamate => H+ + Phosphate + UDP-N-acetylmuramoyl-L-alanyl-D-gamma-glutamyl-meso-2,6-diaminopimelate + ADP | cytoplasm | 6.3.2.13 | SVEN_RS08570 | -
UGMDDS: UDP-N-acetylmuramoyl-L-alanyl-D-glutamyl-meso-2,6-diaminopimeloyl-D-alanyl-D-alanine synthetase | D-Alanyl-D-alanine + ATP + UDP-N-acetylmuramoyl-L-alanyl-D-gamma-glutamyl-meso-2,6-diaminopimelate => Phosphate + H+ + UDP-N-acetylmuramoyl-L-alanyl-D-glutamyl-meso-2,6-diaminopimeloyl-D-alanyl-D-alanine + ADP | cytoplasm | 6.3.2.10 | SVEN_RS00400 or SVEN_RS08565 | -
PAPPT3: phospho-N-acetylmuramoyl-pentapeptide-transferase (meso-2,6-diaminopimelate) | Undecaprenyl phosphate + UDP-N-acetylmuramoyl-L-alanyl-D-glutamyl-meso-2,6-diaminopimeloyl-D-alanyl-D-alanine => Undecaprenyl-diphospho-N-acetylmuramoyl-L-alanyl-D-glutamyl-meso-2,6-diaminopimeloyl-D-alanyl-D-alanine + UMP | cytoplasm | 2.7.8.13 | SVEN_RS08560 | -
UAGPT3: UDP-N-acetylglucosamine-N-acetylmuramyl-(pentapeptide)pyrophosphoryl-undecaprenol N-acetylglucosamine transferase | UDP-N-acetyl-D-glucosamine + Undecaprenyl-diphospho-N-acetylmuramoyl-L-alanyl-D-glutamyl-meso-2,6-diaminopimeloyl-D-alanyl-D-alanine => UDP + H+ + Undecaprenyl-diphospho-N-acetylmuramoyl-(N-acetylglucosamine)-L-ala-D-glu-meso-2,6-diaminopimeloyl-D-ala-D-ala | cytoplasm | 2.4.1.227 | SVEN_RS08545 | -
GALUi: UTP-glucose-1-phosphate uridylyltransferase (irreversible) | H+ + UTP + D-Glucose 1-phosphate => UDPglucose + Diphosphate | cytoplasm | 2.7.7.64, 2.7.7.9 | SVEN_RS14975 | -
UDPGD: UDPglucose 6-dehydrogenase | 2 Nicotinamide adenine dinucleotide + UDPglucose + H2O => UDP-D-glucuronate + 3 H+ + 2 Nicotinamide adenine dinucleotide - reduced | cytoplasm | 1.1.1.22 | SVEN_RS35645 or SVEN_RS13790 | -
GF6PTA: glutamine-fructose-6-phosphate transaminase | D-Fructose 6-phosphate + L-Glutamine => L-Glutamate + D-Glucosamine 6-phosphate | cytoplasm | 2.6.1.16 | SVEN_RS21940 or SVEN_RS12680 | -
PGAMT: phosphoglucosamine mutase | D-Glucosamine 1-phosphate <=> D-Glucosamine 6-phosphate | cytoplasm | 5.4.2.10 | SVEN_RS21920 | -
GLUR: glutamate racemase | D-Glutamate <=> L-Glutamate | cytoplasm | 5.1.1.3 | SVEN_RS03270 | -
MI1PP: myo-inositol 1-phosphatase | 1D-myo-Inositol 1-phosphate + H2O => myo-Inositol + Phosphate | cytoplasm | 3.1.3.25 | SVEN_RS27470 | -
TDPGDH: dTDPglucose 4,6-dehydratase | dTDPglucose => dTDP-4-dehydro-6-deoxy-D-glucose + H2O | cytoplasm | 4.2.1.46 | SVEN_RS29755 | -
TDPDRE: dTDP-4-dehydrorhamnose 3,5-epimerase | dTDP-4-dehydro-6-deoxy-D-glucose => dTDP-4-dehydro-6-deoxy-L-mannose | cytoplasm | 5.1.3.13 | SVEN_RS35555 | -
TDPDRR: dTDP-4-dehydrorhamnose reductase | H+ + Nicotinamide adenine dinucleotide phosphate - reduced + dTDP-4-dehydro-6-deoxy-L-mannose => dTDP-L-rhamnose + Nicotinamide adenine dinucleotide phosphate | cytoplasm | 1.1.1.133 | SVEN_RS27720 | -
UDCPDP: undecaprenyl-diphosphatase | H2O + Undecaprenyl diphosphate => Phosphate + H+ + Undecaprenyl phosphate | cytoplasm | - | SVEN_RS04325 | -
ALAALA: D-alanine-D-alanine ligase | ATP + 2 D-Alanine => D-Alanyl-D-alanine + Phosphate + H+ + ADP | cytoplasm | - | SVEN_RS26070 | -
ALAALAD: D-alanine-D-alanine dipeptidase | D-Alanyl-D-alanine + H2O => 2 D-Alanine | cytoplasm | 3.4.13.22 | SVEN_RS04785 | -
ALALAC: D-alanine-D-lactate ligase | D-Lactate + ATP + D-Alanine => H+ + D-Alanyl-D-lactate + Phosphate + ADP | cytoplasm | - | SVEN_RS26070 | -
FACOAE100: fatty-acid-CoA thioesterase (decanoate) | H2O + Decanoyl-CoA (n-C10:0CoA) => H+ + Coenzyme A + Decanoate (n-C10:0) | cytoplasm | 3.1.2.2 | SVEN_RS03835 or SVEN_RS12605 | -
FACOAL100: fatty-acid-CoA ligase (decanoate) | Coenzyme A + ATP + Decanoate (n-C10:0) => Decanoyl-CoA (n-C10:0CoA) + AMP + Diphosphate | cytoplasm | - | SVEN_RS20825 or SVEN_RS20980 or SVEN_RS01395 or SVEN_RS33550 or SVEN_RS00800 or SVEN_RS10960 or SVEN_RS28805 or SVEN_RS33545 or SVEN_RS15155 or SVEN_RS18590 or SVEN_RS02325 or SVEN_RS30145 or SVEN_RS01440 or SVEN_RS04240 or SVEN_RS02440 or SVEN_RS30675 or SVEN_RS15325 or SVEN_RS35770 or SVEN_RS01335 or SVEN_RS15395 or SVEN_RS31505 or SVEN_RS11505 or SVEN_RS08805 or SVEN_RS15395 or SVEN_RS31505 or SVEN_RS11505 or SVEN_RS08805 or SVEN_RS20825 or SVEN_RS01395 or SVEN_RS00800 or SVEN_RS33545 or SVEN_RS25440 or SVEN_RS30145 or SVEN_RS01440 or SVEN_RS04240 or SVEN_RS30675 or SVEN_RS15325 or SVEN_RS35770 or SVEN_RS20825 or SVEN_RS20980 or SVEN_RS01395 or SVEN_RS33550 or SVEN_RS10960 or SVEN_RS28805 or SVEN_RS33545 or SVEN_RS30145 or SVEN_RS04240 or SVEN_RS16485 or SVEN_RS30675 or SVEN_RS15325 or SVEN_RS30140 or SVEN_RS35770 or SVEN_RS20825 or SVEN_RS20980 or SVEN_RS01395 or SVEN_RS33550 or SVEN_RS00800 or SVEN_RS10960 or SVEN_RS28805 or SVEN_RS33545 or SVEN_RS15155 or SVEN_RS18590 or SVEN_RS02325 or SVEN_RS30145 or SVEN_RS01440 or SVEN_RS04240 or SVEN_RS30675 or SVEN_RS15325 or SVEN_RS30140 or SVEN_RS35770 | -
FACOAE120: fatty-acid-CoA thioesterase (dodecanoate) | Dodecanoyl-CoA (n-C12:0CoA) + H2O => H+ + Coenzyme A + Dodecanoate (n-C12:0) | cytoplasm | 3.1.2.2 | SVEN_RS03835 or SVEN_RS12605 | -
FACOAL120: fatty-acid-CoA ligase (dodecanoate) | Dodecanoate (n-C12:0) + Coenzyme A + ATP => AMP + Dodecanoyl-CoA (n-C12:0CoA) + Diphosphate | cytoplasm | - | SVEN_RS20825 or SVEN_RS20980 or SVEN_RS01395 or SVEN_RS33550 or SVEN_RS00800 or SVEN_RS10960 or SVEN_RS28805 or SVEN_RS33545 or SVEN_RS15155 or SVEN_RS18590 or SVEN_RS02325 or SVEN_RS30145 or SVEN_RS01440 or SVEN_RS04240 or SVEN_RS02440 or SVEN_RS30675 or SVEN_RS15325 or SVEN_RS35770 or SVEN_RS01335 or SVEN_RS15395 or SVEN_RS31505 or SVEN_RS11505 or SVEN_RS08805 or SVEN_RS15395 or SVEN_RS31505 or SVEN_RS11505 or SVEN_RS08805 or SVEN_RS20825 or SVEN_RS01395 or SVEN_RS00800 or SVEN_RS33545 or SVEN_RS25440 or SVEN_RS30145 or SVEN_RS01440 or SVEN_RS04240 or SVEN_RS30675 or SVEN_RS15325 or SVEN_RS35770 or SVEN_RS20825 or SVEN_RS20980 or SVEN_RS01395 or SVEN_RS33550 or SVEN_RS10960 or SVEN_RS28805 or SVEN_RS33545 or SVEN_RS30145 or SVEN_RS04240 or SVEN_RS16485 or SVEN_RS30675 or SVEN_RS15325 or SVEN_RS30140 or SVEN_RS35770 or SVEN_RS20825 or SVEN_RS20980 or SVEN_RS01395 or SVEN_RS33550 or SVEN_RS00800 or SVEN_RS10960 or SVEN_RS28805 or SVEN_RS33545 or SVEN_RS15155 or SVEN_RS18590 or SVEN_RS02325 or SVEN_RS30145 or SVEN_RS01440 or SVEN_RS04240 or SVEN_RS30675 or SVEN_RS15325 or SVEN_RS30140 or SVEN_RS35770 | -
FACOAE140: fatty-acid-CoA thioesterase (tetradecanoate) | H2O + Tetradecanoyl-CoA (n-C14:0CoA) => H+ + Coenzyme A + tetradecanoate (n-C14:0) | cytoplasm | 3.1.2.2 | SVEN_RS03835 or SVEN_RS12605 | -
FACOAL140: fatty-acid-CoA ligase (tetradecanoate) | tetradecanoate (n-C14:0) + Coenzyme A + ATP => Tetradecanoyl-CoA (n-C14:0CoA) + AMP + Diphosphate | cytoplasm | - | SVEN_RS20825 or SVEN_RS20980 or SVEN_RS01395 or SVEN_RS33550 or SVEN_RS00800 or SVEN_RS10960 or SVEN_RS28805 or SVEN_RS33545 or SVEN_RS15155 or SVEN_RS18590 or SVEN_RS02325 or SVEN_RS30145 or SVEN_RS01440 or SVEN_RS04240 or SVEN_RS02440 or SVEN_RS30675 or SVEN_RS15325 or SVEN_RS35770 or SVEN_RS01335 or SVEN_RS15395 or SVEN_RS31505 or SVEN_RS11505 or SVEN_RS08805 or SVEN_RS15395 or SVEN_RS31505 or SVEN_RS11505 or SVEN_RS08805 or SVEN_RS20825 or SVEN_RS01395 or SVEN_RS00800 or SVEN_RS33545 or SVEN_RS25440 or SVEN_RS30145 or SVEN_RS01440 or SVEN_RS04240 or SVEN_RS30675 or SVEN_RS15325 or SVEN_RS35770 or SVEN_RS20825 or SVEN_RS20980 or SVEN_RS01395 or SVEN_RS33550 or SVEN_RS10960 or SVEN_RS28805 or SVEN_RS33545 or SVEN_RS30145 or SVEN_RS04240 or SVEN_RS16485 or SVEN_RS30675 or SVEN_RS15325 or SVEN_RS30140 or SVEN_RS35770 or SVEN_RS20825 or SVEN_RS20980 or SVEN_RS01395 or SVEN_RS33550 or SVEN_RS00800 or SVEN_RS10960 or SVEN_RS28805 or SVEN_RS33545 or SVEN_RS15155 or SVEN_RS18590 or SVEN_RS02325 or SVEN_RS30145 or SVEN_RS01440 or SVEN_RS04240 or SVEN_RS30675 or SVEN_RS15325 or SVEN_RS30140 or SVEN_RS35770 | -
FACOAE141: fatty-acid-CoA thioesterase (tetradecenoate) | H2O + Tetradecenoyl-CoA (n-C14:1CoA) => H+ + tetradecenoate (n-C14:1) + Coenzyme A | cytoplasm | - | SVEN_RS03835 or SVEN_RS12605 | -
FACOAL141: fatty-acid-CoA ligase (tetradecenoate) | tetradecenoate (n-C14:1) + ATP + Coenzyme A => Diphosphate + AMP + Tetradecenoyl-CoA (n-C14:1CoA) | cytoplasm | 6.2.1.3 | SVEN_RS20825 or SVEN_RS20980 or SVEN_RS01395 or SVEN_RS33550 or SVEN_RS00800 or SVEN_RS10960 or SVEN_RS28805 or SVEN_RS33545 or SVEN_RS15155 or SVEN_RS18590 or SVEN_RS02325 or SVEN_RS30145 or SVEN_RS01440 or SVEN_RS04240 or SVEN_RS02440 or SVEN_RS30675 or SVEN_RS15325 or SVEN_RS35770 or SVEN_RS01335 or SVEN_RS15395 or SVEN_RS31505 or SVEN_RS11505 or SVEN_RS08805 or SVEN_RS15395 or SVEN_RS31505 or SVEN_RS11505 or SVEN_RS08805 or SVEN_RS20825 or SVEN_RS01395 or SVEN_RS00800 or SVEN_RS33545 or SVEN_RS25440 or SVEN_RS30145 or SVEN_RS01440 or SVEN_RS04240 or SVEN_RS30675 or SVEN_RS15325 or SVEN_RS35770 or SVEN_RS20825 or SVEN_RS20980 or SVEN_RS01395 or SVEN_RS33550 or SVEN_RS10960 or SVEN_RS28805 or SVEN_RS33545 or SVEN_RS30145 or SVEN_RS04240 or SVEN_RS16485 or SVEN_RS30675 or SVEN_RS15325 or SVEN_RS30140 or SVEN_RS35770 or SVEN_RS20825 or SVEN_RS20980 or SVEN_RS01395 or SVEN_RS33550 or SVEN_RS00800 or SVEN_RS10960 or SVEN_RS28805 or SVEN_RS33545 or SVEN_RS15155 or SVEN_RS18590 or SVEN_RS02325 or SVEN_RS30145 or SVEN_RS01440 or SVEN_RS04240 or SVEN_RS30675 or SVEN_RS15325 or SVEN_RS30140 or SVEN_RS35770 | -
FACOAE160: fatty-acid-CoA thioesterase (hexadecanoate) | Palmitoyl-CoA (n-C16:0CoA) + H2O => Hexadecanoate (n-C16:0) + H+ + Coenzyme A | cytoplasm | 3.1.2.2, 3.1.2.22 | SVEN_RS03835 or SVEN_RS12605 | -
FACOAL160: fatty-acid-CoA ligase (hexadecanoate) | ATP + Coenzyme A + Hexadecanoate (n-C16:0) => Diphosphate + AMP + Palmitoyl-CoA (n-C16:0CoA) | cytoplasm | 6.2.1.3 | SVEN_RS20825 or SVEN_RS20980 or SVEN_RS01395 or SVEN_RS33550 or SVEN_RS00800 or SVEN_RS10960 or SVEN_RS28805 or SVEN_RS33545 or SVEN_RS15155 or SVEN_RS18590 or SVEN_RS02325 or SVEN_RS30145 or SVEN_RS01440 or SVEN_RS04240 or SVEN_RS02440 or SVEN_RS30675 or SVEN_RS15325 or SVEN_RS35770 or SVEN_RS01335 or SVEN_RS15395 or SVEN_RS31505 or SVEN_RS11505 or SVEN_RS08805 or SVEN_RS15395 or SVEN_RS31505 or SVEN_RS11505 or SVEN_RS08805 or SVEN_RS20825 or SVEN_RS01395 or SVEN_RS00800 or SVEN_RS33545 or SVEN_RS25440 or SVEN_RS30145 or SVEN_RS01440 or SVEN_RS04240 or SVEN_RS30675 or SVEN_RS15325 or SVEN_RS35770 or SVEN_RS20825 or SVEN_RS20980 or SVEN_RS01395 or SVEN_RS33550 or SVEN_RS10960 or SVEN_RS28805 or SVEN_RS33545 or SVEN_RS30145 or SVEN_RS04240 or SVEN_RS16485 or SVEN_RS30675 or SVEN_RS15325 or SVEN_RS30140 or SVEN_RS35770 or SVEN_RS20825 or SVEN_RS20980 or SVEN_RS01395 or SVEN_RS33550 or SVEN_RS00800 or SVEN_RS10960 or SVEN_RS28805 or SVEN_RS33545 or SVEN_RS15155 or SVEN_RS18590 or SVEN_RS02325 or SVEN_RS30145 or SVEN_RS01440 or SVEN_RS04240 or SVEN_RS30675 or SVEN_RS15325 or SVEN_RS30140 or SVEN_RS35770 | -
FACOAE161: fatty-acid-CoA thioesterase (hexadecenoate) | Hexadecenoyl-CoA (n-C16:1CoA) + H2O => Hexadecenoate (n-C16:1) + H+ + Coenzyme A | cytoplasm | - | SVEN_RS03835 or SVEN_RS12605 | -
FACOAL161: fatty-acid-CoA ligase (hexadecenoate) | Hexadecenoate (n-C16:1) + ATP + Coenzyme A => Diphosphate + Hexadecenoyl-CoA (n-C16:1CoA) + AMP | cytoplasm | - | SVEN_RS20825 or SVEN_RS20980 or SVEN_RS01395 or SVEN_RS33550 or SVEN_RS00800 or SVEN_RS10960 or SVEN_RS28805 or SVEN_RS33545 or SVEN_RS15155 or SVEN_RS18590 or SVEN_RS02325 or SVEN_RS30145 or SVEN_RS01440 or SVEN_RS04240 or SVEN_RS02440 or SVEN_RS30675 or SVEN_RS15325 or SVEN_RS35770 or SVEN_RS01335 or SVEN_RS15395 or SVEN_RS31505 or SVEN_RS11505 or SVEN_RS08805 or SVEN_RS15395 or SVEN_RS31505 or SVEN_RS11505 or SVEN_RS08805 or SVEN_RS20825 or SVEN_RS01395 or SVEN_RS00800 or SVEN_RS33545 or SVEN_RS25440 or SVEN_RS30145 or SVEN_RS01440 or SVEN_RS04240 or SVEN_RS30675 or SVEN_RS15325 or SVEN_RS35770 or SVEN_RS20825 or SVEN_RS20980 or SVEN_RS01395 or SVEN_RS33550 or SVEN_RS10960 or SVEN_RS28805 or SVEN_RS33545 or SVEN_RS30145 or SVEN_RS04240 or SVEN_RS16485 or SVEN_RS30675 or SVEN_RS15325 or SVEN_RS30140 or SVEN_RS35770 or SVEN_RS20825 or SVEN_RS20980 or SVEN_RS01395 or SVEN_RS33550 or SVEN_RS00800 or SVEN_RS10960 or SVEN_RS28805 or SVEN_RS33545 or SVEN_RS15155 or SVEN_RS18590 or SVEN_RS02325 or SVEN_RS30145 or SVEN_RS01440 or SVEN_RS04240 or SVEN_RS30675 or SVEN_RS15325 or SVEN_RS30140 or SVEN_RS35770 | -
FACOAE180: fatty-acid-CoA thioesterase (octadecanoate) | H2O + Stearoyl-CoA (n-C18:0CoA) => H+ + octadecanoate (n-C18:0) + Coenzyme A | cytoplasm | 3.1.2.2 | SVEN_RS03835 or SVEN_RS12605 | -
FACOAL180: fatty-acid-CoA ligase (octadecanoate) | ATP + octadecanoate (n-C18:0) + Coenzyme A => Stearoyl-CoA (n-C18:0CoA) + Diphosphate + AMP | cytoplasm | 6.2.1.3 | SVEN_RS20825 or SVEN_RS20980 or SVEN_RS01395 or SVEN_RS33550 or SVEN_RS00800 or SVEN_RS10960 or SVEN_RS28805 or SVEN_RS33545 or SVEN_RS15155 or SVEN_RS18590 or SVEN_RS02325 or SVEN_RS30145 or SVEN_RS01440 or SVEN_RS04240 or SVEN_RS02440 or SVEN_RS30675 or SVEN_RS15325 or SVEN_RS35770 or SVEN_RS01335 or SVEN_RS15395 or SVEN_RS31505 or SVEN_RS11505 or SVEN_RS08805 or SVEN_RS15395 or SVEN_RS31505 or SVEN_RS11505 or SVEN_RS08805 or SVEN_RS20825 or SVEN_RS01395 or SVEN_RS00800 or SVEN_RS33545 or SVEN_RS25440 or SVEN_RS30145 or SVEN_RS01440 or SVEN_RS04240 or SVEN_RS30675 or SVEN_RS15325 or SVEN_RS35770 or SVEN_RS20825 or SVEN_RS20980 or SVEN_RS01395 or SVEN_RS33550 or SVEN_RS10960 or SVEN_RS28805 or SVEN_RS33545 or SVEN_RS30145 or SVEN_RS04240 or SVEN_RS16485 or SVEN_RS30675 or SVEN_RS15325 or SVEN_RS30140 or SVEN_RS35770 or SVEN_RS20825 or SVEN_RS20980 or SVEN_RS01395 or SVEN_RS33550 or SVEN_RS00800 or SVEN_RS10960 or SVEN_RS28805 or SVEN_RS33545 or SVEN_RS15155 or SVEN_RS18590 or SVEN_RS02325 or SVEN_RS30145 or SVEN_RS01440 or SVEN_RS04240 or SVEN_RS30675 or SVEN_RS15325 or SVEN_RS30140 or SVEN_RS35770 | -
FACOAE181: fatty-acid-CoA thioesterase (octadecenoate) | H2O + Octadecenoyl-CoA (n-C18:1CoA) => octadecenoate (n-C18:1) + H+ + Coenzyme A | cytoplasm | - | SVEN_RS03835 or SVEN_RS12605 | -
FACOAL181: fatty-acid-CoA ligase (octadecenoate) | octadecenoate (n-C18:1) + ATP + Coenzyme A => Diphosphate + Octadecenoyl-CoA (n-C18:1CoA) + AMP | cytoplasm | - | SVEN_RS20825 or SVEN_RS20980 or SVEN_RS01395 or SVEN_RS33550 or SVEN_RS00800 or SVEN_RS10960 or SVEN_RS28805 or SVEN_RS33545 or SVEN_RS15155 or SVEN_RS18590 or SVEN_RS02325 or SVEN_RS30145 or SVEN_RS01440 or SVEN_RS04240 or SVEN_RS02440 or SVEN_RS30675 or SVEN_RS15325 or SVEN_RS35770 or SVEN_RS01335 or SVEN_RS15395 or SVEN_RS31505 or SVEN_RS11505 or SVEN_RS08805 or SVEN_RS15395 or SVEN_RS31505 or SVEN_RS11505 or SVEN_RS08805 or SVEN_RS20825 or SVEN_RS01395 or SVEN_RS00800 or SVEN_RS33545 or SVEN_RS25440 or SVEN_RS30145 or SVEN_RS01440 or SVEN_RS04240 or SVEN_RS30675 or SVEN_RS15325 or SVEN_RS35770 or SVEN_RS20825 or SVEN_RS20980 or SVEN_RS01395 or SVEN_RS33550 or SVEN_RS10960 or SVEN_RS28805 or SVEN_RS33545 or SVEN_RS30145 or SVEN_RS04240 or SVEN_RS16485 or SVEN_RS30675 or SVEN_RS15325 or SVEN_RS30140 or SVEN_RS35770 or SVEN_RS20825 or SVEN_RS20980 or SVEN_RS01395 or SVEN_RS33550 or SVEN_RS00800 or SVEN_RS10960 or SVEN_RS28805 or SVEN_RS33545 or SVEN_RS15155 or SVEN_RS18590 or SVEN_RS02325 or SVEN_RS30145 or SVEN_RS01440 or SVEN_RS04240 or SVEN_RS30675 or SVEN_RS15325 or SVEN_RS30140 or SVEN_RS35770 | -
FACOAE60: fatty-acid-CoA thioesterase (hexanoate) | Hexanoyl-CoA (n-C6:0CoA) + H2O => Hexanoate (n-C6:0) + H+ + Coenzyme A | cytoplasm | - | SVEN_RS03835 or SVEN_RS12605 | -
FACOAL60: fatty-acid-CoA ligase (hexanoate) | ATP + Hexanoate (n-C6:0) + Coenzyme A => Diphosphate + Hexanoyl-CoA (n-C6:0CoA) + AMP | cytoplasm | - | SVEN_RS20825 or SVEN_RS20980 or SVEN_RS01395 or SVEN_RS33550 or SVEN_RS00800 or SVEN_RS10960 or SVEN_RS28805 or SVEN_RS33545 or SVEN_RS15155 or SVEN_RS18590 or SVEN_RS02325 or SVEN_RS30145 or SVEN_RS01440 or SVEN_RS04240 or SVEN_RS02440 or SVEN_RS30675 or SVEN_RS15325 or SVEN_RS35770 or SVEN_RS01335 or SVEN_RS15395 or SVEN_RS31505 or SVEN_RS11505 or SVEN_RS08805 or SVEN_RS15395 or SVEN_RS31505 or SVEN_RS11505 or SVEN_RS08805 or SVEN_RS20825 or SVEN_RS01395 or SVEN_RS00800 or SVEN_RS33545 or SVEN_RS25440 or SVEN_RS30145 or SVEN_RS01440 or SVEN_RS04240 or SVEN_RS30675 or SVEN_RS15325 or SVEN_RS35770 or SVEN_RS20825 or SVEN_RS20980 or SVEN_RS01395 or SVEN_RS33550 or SVEN_RS10960 or SVEN_RS28805 or SVEN_RS33545 or SVEN_RS30145 or SVEN_RS04240 or SVEN_RS16485 or SVEN_RS30675 or SVEN_RS15325 or SVEN_RS30140 or SVEN_RS35770 or SVEN_RS20825 or SVEN_RS20980 or SVEN_RS01395 or SVEN_RS33550 or SVEN_RS00800 or SVEN_RS10960 or SVEN_RS28805 or SVEN_RS33545 or SVEN_RS15155 or SVEN_RS18590 or SVEN_RS02325 or SVEN_RS30145 or SVEN_RS01440 or SVEN_RS04240 or SVEN_RS30675 or SVEN_RS15325 or SVEN_RS30140 or SVEN_RS35770 | -
FACOAE80: fatty-acid-CoA thioesterase (octanoate) | Octanoyl-CoA (n-C8:0CoA) + H2O => octanoate (n-C8:0) + Coenzyme A + H+ | cytoplasm | - | SVEN_RS03835 or SVEN_RS12605 | -
FACOAL80: fatty-acid-CoA ligase (octanoate) | ATP + octanoate (n-C8:0) + Coenzyme A => Diphosphate + Octanoyl-CoA (n-C8:0CoA) + AMP | cytoplasm | 6.2.1.3 | SVEN_RS20825 or SVEN_RS20980 or SVEN_RS01395 or SVEN_RS33550 or SVEN_RS00800 or SVEN_RS10960 or SVEN_RS28805 or SVEN_RS33545 or SVEN_RS15155 or SVEN_RS18590 or SVEN_RS02325 or SVEN_RS30145 or SVEN_RS01440 or SVEN_RS04240 or SVEN_RS02440 or SVEN_RS30675 or SVEN_RS15325 or SVEN_RS35770 or SVEN_RS01335 or SVEN_RS15395 or SVEN_RS31505 or SVEN_RS11505 or SVEN_RS08805 or SVEN_RS15395 or SVEN_RS31505 or SVEN_RS11505 or SVEN_RS08805 or SVEN_RS20825 or SVEN_RS01395 or SVEN_RS00800 or SVEN_RS33545 or SVEN_RS25440 or SVEN_RS30145 or SVEN_RS01440 or SVEN_RS04240 or SVEN_RS30675 or SVEN_RS15325 or SVEN_RS35770 or SVEN_RS20825 or SVEN_RS20980 or SVEN_RS01395 or SVEN_RS33550 or SVEN_RS10960 or SVEN_RS28805 or SVEN_RS33545 or SVEN_RS30145 or SVEN_RS04240 or SVEN_RS16485 or SVEN_RS30675 or SVEN_RS15325 or SVEN_RS30140 or SVEN_RS35770 or SVEN_RS20825 or SVEN_RS20980 or SVEN_RS01395 or SVEN_RS33550 or SVEN_RS00800 or SVEN_RS10960 or SVEN_RS28805 or SVEN_RS33545 or SVEN_RS15155 or SVEN_RS18590 or SVEN_RS02325 or SVEN_RS30145 or SVEN_RS01440 or SVEN_RS04240 or SVEN_RS30675 or SVEN_RS15325 or SVEN_RS30140 or SVEN_RS35770 | -
GDPMNP: GDP-mannose phyrophosphatase | GDP-D-mannose + H2O => GMP + D-Mannose 1-phosphate + 2 H+ | cytoplasm | 3.6.1.-, 3.6.1.21 | SVEN_RS32445 | -
MAN1PT: mannose-1-phosphate guanylyltransferase | H+ + GTP + D-Mannose 1-phosphate => GDP-D-mannose + Diphosphate | cytoplasm | 2.7.7.13 | SVEN_RS13735 or SVEN_RS04715 | -